Degradation of aromatic compounds - Sphingobium fuliginis KK22
KEGG pathway sbar01220
Organism: Sphingobium fuliginis KK22 (Prokaryotes > Bacteria > Alphaproteobacteria > Sphingobium)
Derived from the reference map by orthology, which does not show that the pathway is active here.
Class: Pathway map

Microorganisms are known to be capable of degrading diverse chemical substances including man-made chemicals in the environment that are mostly aromatic compounds. This diagram illustrates combination patterns of reaction modules for biodegradation of aromatic compounds, consisting of three main types of ring dihydroxylation modules, followed by meta- or ortho-cleavage modules, together with an optional preprocessing module for converting methyl group to carboxyl group on the aromatic ring.

Catechol meta-cleavage, catechol => acetyl-CoA / 4-methylcatechol => propanoyl-CoA (module M00569, complete in this genome):
1) Catechol => 2-Hydroxymuconate semialdehyde. Catechol + Oxygen <=> 2-Hydroxymuconate semialdehyde (R00816, EC 1.13.11.2). Catalysed by catechol 2,3-dioxygenase: H5V43_20610, H5V43_22315.
2) 2-Hydroxymuconate semialdehyde => 2-Hydroxymuconate. 2-Hydroxymuconate semialdehyde + NAD+ + H2O <=> 2-Hydroxymuconate + NADH + H+ (R02762, EC 1.2.1.85). Catalysed by aminomuconate-semialdehyde/2-hydroxymuconate-6-semialdehyde dehydrogenase: H5V43_20660, H5V43_22325.
3) 2-Hydroxymuconate <=> gamma-Oxalocrotonate (R03966, EC 5.3.2.6). Catalysed by 4-oxalocrotonate tautomerase: H5V43_03075, H5V43_20645, H5V43_22350.
4) gamma-Oxalocrotonate => 2-Hydroxy-2,4-pentadienoate. gamma-Oxalocrotonate <=> 2-Hydroxy-2,4-pentadienoate + CO2 (R02602, EC 4.1.1.77). Catalysed by 2-oxo-3-hexenedioate decarboxylase: H5V43_20650, H5V43_22345.
* Alternative to steps 2-4: 2-Hydroxymuconate semialdehyde => 2-Hydroxy-2,4-pentadienoate. 2-Hydroxy-2,4-pentadienoate + Formate <=> 2-Hydroxymuconate semialdehyde + H2O (R02604, EC 3.7.1.9). Catalysed by 2-hydroxymuconate-semialdehyde hydrolase: H5V43_22190, H5V43_22310.
5) 2-Hydroxy-2,4-pentadienoate => 4-Hydroxy-2-oxopentanoate. 2-Hydroxy-2,4-pentadienoate + H2O <=> 4-Hydroxy-2-oxopentanoate (R02601, EC 4.2.1.80). Catalysed by 2-keto-4-pentenoate hydratase: H5V43_22330; 2-oxopent-4-enoate/cis-2-oxohex-4-enoate hydratase: H5V43_20655.
6) 4-Hydroxy-2-oxopentanoate => Pyruvate + Acetaldehyde. Acetaldehyde + Pyruvate <=> 4-Hydroxy-2-oxopentanoate (R00750, EC 4.1.3.39). Catalysed by 4-hydroxy 2-oxovalerate aldolase: dmpG (H5V43_20330), dmpG (H5V43_22340); 4-hydroxy-2-oxovalerate/4-hydroxy-2-oxohexanoate aldolase: dmpG (H5V43_20635).
7) Acetaldehyde => Acetyl-CoA. Acetaldehyde + CoA + NAD+ <=> Acetyl-CoA + NADH + H+ (R00228, EC 1.2.1.10). Catalysed by acetaldehyde dehydrogenase: H5V43_20325, H5V43_22335; acetaldehyde/propanal dehydrogenase: H5V43_20640.
8) New starting compound: 4-Methylcatechol => 2-Hydroxy-5-methyl-cis,cis-muconic semialdehyde. 4-Methylcatechol + Oxygen <=> 2-Hydroxy-5-methyl-cis,cis-muconic semialdehyde (R05295, EC 1.13.11.2). Catalysed by catechol 2,3-dioxygenase: H5V43_20610, H5V43_22315.
9) 2-Hydroxy-5-methyl-cis,cis-muconic semialdehyde => 2-Hydroxy-5-methyl-cis,cis-muconate. 2-Hydroxy-5-methyl-cis,cis-muconic semialdehyde + NAD+ + H2O <=> 2-Hydroxy-5-methyl-cis,cis-muconate + NADH + H+ (R05353, EC 1.2.1.85). Catalysed by aminomuconate-semialdehyde/2-hydroxymuconate-6-semialdehyde dehydrogenase: H5V43_20660, H5V43_22325.
10) 2-Hydroxy-5-methyl-cis,cis-muconate <=> 2-Oxo-5-methyl-cis-muconate (R05389, EC 5.3.2.6). Catalysed by 4-oxalocrotonate tautomerase: H5V43_03075, H5V43_20645, H5V43_22350.
11) 2-Oxo-5-methyl-cis-muconate => 2-Hydroxy-cis-hex-2,4-dienoate. 2-Oxo-5-methyl-cis-muconate <=> 2-Hydroxy-cis-hex-2,4-dienoate + CO2 (R05374, EC 4.1.1.77). Catalysed by 2-oxo-3-hexenedioate decarboxylase: H5V43_20650, H5V43_22345.
* Alternative to steps 9-11: 2-Hydroxy-5-methyl-cis,cis-muconic semialdehyde => 2-Hydroxy-cis-hex-2,4-dienoate. 2-Hydroxy-5-methyl-cis,cis-muconic semialdehyde + H2O <=> Formate + 2-Hydroxy-cis-hex-2,4-dienoate (R05865, EC 3.7.1.9). Catalysed by 2-hydroxymuconate-semialdehyde hydrolase: H5V43_22190, H5V43_22310.
12) 2-Hydroxy-cis-hex-2,4-dienoate => 4-Hydroxy-2-oxohexanoic acid. 2-Hydroxy-cis-hex-2,4-dienoate + H2O <=> 4-Hydroxy-2-oxohexanoic acid (R05864, EC 4.2.1.132). Catalysed by 2-oxopent-4-enoate/cis-2-oxohex-4-enoate hydratase: H5V43_20655.
13) 4-Hydroxy-2-oxohexanoic acid => Pyruvate + Propanal. Propanal + Pyruvate <=> 4-Hydroxy-2-oxohexanoic acid (R05298, EC 4.1.3.43). Catalysed by 4-hydroxy-2-oxovalerate/4-hydroxy-2-oxohexanoate aldolase: dmpG.
14) Propanal => Propanoyl-CoA. Propanal + NAD+ + CoA <=> Propanoyl-CoA + NADH + H+ (R09097, EC 1.2.1.87). Catalysed by acetaldehyde/propanal dehydrogenase: H5V43_20640.

Catechol ortho-cleavage, catechol => 3-oxoadipate (module M00568, complete in this genome):
1) Catechol => cis,cis-Muconate. Catechol + Oxygen <=> cis,cis-Muconate (R00817, EC 1.13.11.1). Catalysed by catechol 1,2-dioxygenase: H5V43_16730.
2) cis,cis-Muconate <=> (S)-5-Oxo-2,5-dihydrofuran-2-acetate (R06989, EC 5.5.1.1). Catalysed by muconate cycloisomerase: H5V43_16720.
3) (S)-5-Oxo-2,5-dihydrofuran-2-acetate <=> 2-Oxo-2,3-dihydrofuran-5-acetate (R06990, EC 5.3.3.4). Catalysed by muconolactone D-isomerase: catC (H5V43_16725).
4) 2-Oxo-2,3-dihydrofuran-5-acetate => 3-Oxoadipate. 2-Oxo-2,3-dihydrofuran-5-acetate + H2O <=> 3-Oxoadipate (R02991, EC 3.1.1.24). Catalysed by 3-oxoadipate enol-lactonase: pcaD (H5V43_16750).

Benzene degradation, benzene => catechol (module M00548, complete in this genome):
1) Benzene => Phenol. Benzene + Oxygen + NADH + H+ <=> Phenol + NAD+ + H2O (R10042, EC 1.14.13.244). Catalysed by phenol/toluene 2-monooxygenase (NADH) P3/A3: H5V43_20585; phenol/toluene 2-monooxygenase (NADH) P1/A1: H5V43_20595; phenol/toluene 2-monooxygenase (NADH) P2/A2: H5V43_20590; phenol/toluene 2-monooxygenase (NADH) P4/A4: H5V43_20580; phenol/toluene 2-monooxygenase (NADH) P5/A5: H5V43_20575; phenol/toluene 2-monooxygenase (NADH) P0/A0: H5V43_20600.
2) Phenol => Catechol. Phenol + Oxygen + NADH + H+ <=> Catechol + NAD+ + H2O (R10043, EC 1.14.13.244). Catalysed by phenol/toluene 2-monooxygenase (NADH) P3/A3: H5V43_20585; phenol/toluene 2-monooxygenase (NADH) P1/A1: H5V43_20595; phenol/toluene 2-monooxygenase (NADH) P2/A2: H5V43_20590; phenol/toluene 2-monooxygenase (NADH) P4/A4: H5V43_20580; phenol/toluene 2-monooxygenase (NADH) P5/A5: H5V43_20575; phenol/toluene 2-monooxygenase (NADH) P0/A0: H5V43_20600.

Benzoate degradation, benzoate => catechol / methylbenzoate => methylcatechol (module M00551, partly present):
1) Benzoate => (1R,6S)-1,6-Dihydroxycyclohexa-2,4-diene-1-carboxylate. Benzoate + NADH + H+ + Oxygen <=> (1R,6S)-1,6-Dihydroxycyclohexa-2,4-diene-1-carboxylate + NAD+ (R05621, EC 1.14.12.10). Catalysed by benzoate/toluate 1,2-dioxygenase subunit alpha: H5V43_22280; benzoate/toluate 1,2-dioxygenase subunit beta: H5V43_22285.
2) (1R,6S)-1,6-Dihydroxycyclohexa-2,4-diene-1-carboxylate => Catechol. (1R,6S)-1,6-Dihydroxycyclohexa-2,4-diene-1-carboxylate + NAD+ <=> Catechol + NADH + CO2 + H+ (R00813, EC 1.3.1.25). Catalysed by dihydroxycyclohexadiene carboxylate dehydrogenase: H5V43_22415.
3) New starting compound: Toluate => cis-1,2-Dihydroxy-4-methylcyclohexa-3,5-diene-1-carboxylate. Toluate + Oxygen + NADH + H+ <=> cis-1,2-Dihydroxy-4-methylcyclohexa-3,5-diene-1-carboxylate + NAD+ (R05290, EC 1.14.12.-). Catalysed by benzoate/toluate 1,2-dioxygenase subunit alpha: H5V43_22280; benzoate/toluate 1,2-dioxygenase subunit beta: H5V43_22285.
4) cis-1,2-Dihydroxy-4-methylcyclohexa-3,5-diene-1-carboxylate => 4-Methylcatechol. cis-1,2-Dihydroxy-4-methylcyclohexa-3,5-diene-1-carboxylate + NAD+ <=> 4-Methylcatechol + CO2 + NADH + H+ (R05292, EC 1.3.1.67). Catalysed by dihydroxycyclohexadiene carboxylate dehydrogenase: H5V43_22415.
5) New starting compound: o-Toluate => 1,2-Dihydroxy-6-methylcyclohexa-3,5-dienecarboxylate. o-Toluate + Oxygen + NADH + H+ <=> 1,2-Dihydroxy-6-methylcyclohexa-3,5-dienecarboxylate + NAD+ (R05428, EC 1.14.12.-). Catalysed by benzoate/toluate 1,2-dioxygenase subunit alpha: H5V43_22280; benzoate/toluate 1,2-dioxygenase subunit beta: H5V43_22285.
6) 1,2-Dihydroxy-6-methylcyclohexa-3,5-dienecarboxylate => 2,3-Dihydroxytoluene. 1,2-Dihydroxy-6-methylcyclohexa-3,5-dienecarboxylate + NAD+ <=> 2,3-Dihydroxytoluene + NADH + CO2 + H+ (R05314, EC 1.3.1.68). Catalysed by dihydroxycyclohexadiene carboxylate dehydrogenase: H5V43_22415.
7) New starting compound: m-Methylbenzoate => 1,6-Dihydroxy-5-methylcyclohexa-2,4-dienecarboxylate. m-Methylbenzoate + NADH + Oxygen + H+ <=> 1,6-Dihydroxy-5-methylcyclohexa-2,4-dienecarboxylate + NAD+ (R05665, EC 1.14.12.-). Catalysed by benzoate/toluate 1,2-dioxygenase subunit alpha: H5V43_22280; benzoate/toluate 1,2-dioxygenase subunit beta: H5V43_22285.
8) 1,6-Dihydroxy-5-methylcyclohexa-2,4-dienecarboxylate => 2,3-Dihydroxytoluene. 1,6-Dihydroxy-5-methylcyclohexa-2,4-dienecarboxylate + NAD+ <=> 2,3-Dihydroxytoluene + CO2 + NADH + H+ (R05309, EC 1.3.1.-). Catalysed by dihydroxycyclohexadiene carboxylate dehydrogenase: H5V43_22415.

Trans-cinnamate degradation, trans-cinnamate => acetyl-CoA (module M00545, partly present):
1) trans-Cinnamate => cis-3-(3-Carboxyethenyl)-3,5-cyclohexadiene-1,2-diol. trans-Cinnamate + Oxygen + NADH + H+ <=> cis-3-(3-Carboxyethenyl)-3,5-cyclohexadiene-1,2-diol + NAD+ (R06783, EC 1.14.12.19). Catalysed by 3-phenylpropionate/trans-cinnamate dioxygenase ferredoxin reductase component: H5V43_03520, H5V43_09350, H5V43_16660, H5V43_22410.
2) cis-3-(3-Carboxyethenyl)-3,5-cyclohexadiene-1,2-diol => trans-2,3-Dihydroxycinnamate. Reaction R06785. No gene is listed for this step.
3) From the substrate of step 1: trans-Cinnamate => trans-3-Hydroxycinnamate. Reaction R06781. No gene is listed for this step.
4) trans-3-Hydroxycinnamate => trans-2,3-Dihydroxycinnamate. trans-3-Hydroxycinnamate + Oxygen + NADH + H+ <=> trans-2,3-Dihydroxycinnamate + H2O + NAD+ (R06787, EC 1.14.13.127). Catalysed by 3-(3-hydroxy-phenyl)propionate hydroxylase: ndpD (H5V43_21660).
5) trans-2,3-Dihydroxycinnamate => 2-Hydroxy-6-ketononatrienedioate. Reaction R06788. No gene is listed for this step.
6) 2-Hydroxy-6-ketononatrienedioate => 2-Hydroxy-2,4-pentadienoate. Reaction R06789. No gene is listed for this step.
7) 2-Hydroxy-2,4-pentadienoate => 4-Hydroxy-2-oxopentanoate. Reaction R02601 (H5V43_22330, H5V43_20655), as in step 5 of module M00569.
8) 4-Hydroxy-2-oxopentanoate => Acetaldehyde. Reaction R00750 (dmpG), as in step 6 of module M00569.
9) Acetaldehyde => Acetyl-CoA. Reaction R00228 (H5V43_20325, H5V43_22335, H5V43_20640), as in step 7 of module M00569.

Further reactions:
* p-Xylene => 4-Methylbenzyl alcohol. p-Xylene + Oxygen + 2 Reduced ferredoxin + 2 H+ <=> 4-Methylbenzyl alcohol + 2 Oxidized ferredoxin + H2O (R05288, EC 1.14.15.26). Catalysed by toluene methyl-monooxygenase: H5V43_22380.
* 4-Methylbenzyl alcohol => p-Tolualdehyde. 4-Methylbenzyl alcohol + NAD+ <=> p-Tolualdehyde + NADH + H+ (R05282, EC 1.1.1.90). Catalysed by aryl-alcohol dehydrogenase: H5V43_22615.
* o-Xylene => 2-Methylbenzyl alcohol. o-Xylene + Oxygen + 2 Reduced ferredoxin + 2 H+ <=> 2-Methylbenzyl alcohol + 2 Oxidized ferredoxin + H2O (R05442, EC 1.14.15.26). Catalysed by toluene methyl-monooxygenase: H5V43_22380.
* 2-Methylbenzyl alcohol => 2-Methylbenzaldehyde. 2-Methylbenzyl alcohol + NAD+ <=> 2-Methylbenzaldehyde + NADH + H+ (R05348, EC 1.1.1.90). Catalysed by aryl-alcohol dehydrogenase: H5V43_22615.
* m-Xylene => 3-Methylbenzyl alcohol. m-Xylene + Oxygen + 2 Reduced ferredoxin + 2 H+ <=> 3-Methylbenzyl alcohol + 2 Oxidized ferredoxin + H2O (R05443, EC 1.14.15.26). Catalysed by toluene methyl-monooxygenase: H5V43_22380.
* 3-Methylbenzyl alcohol => 3-Methylbenzaldehyde. 3-Methylbenzyl alcohol + NAD+ <=> 3-Methylbenzaldehyde + NADH + H+ (R05347, EC 1.1.1.90). Catalysed by aryl-alcohol dehydrogenase: H5V43_22615.
* Naphthalene => cis-1,2-Dihydronaphthalene-1,2-diol. Naphthalene + Oxygen + NADH + H+ <=> cis-1,2-Dihydronaphthalene-1,2-diol + NAD+ (R02968, EC 1.14.12.12). Catalysed by naphthalene 1,2-dioxygenase subunit alpha: H5V43_22625.
* cis-1,2-Dihydronaphthalene-1,2-diol => Naphthalene-1,2-diol. cis-1,2-Dihydronaphthalene-1,2-diol + NAD+ <=> Naphthalene-1,2-diol + NADH + H+ (R04115, EC 1.3.1.29). Catalysed by cis-1,2-dihydro-1,2-dihydroxynaphthalene/dibenzothiophene dihydrodiol dehydrogenase: hcaB (H5V43_22365).
* trans-o-Hydroxybenzylidenepyruvate => Salicylaldehyde. Salicylaldehyde + Pyruvate <=> trans-o-Hydroxybenzylidenepyruvate + H2O (R05136, EC 4.1.2.45). Catalysed by trans-o-hydroxybenzylidenepyruvate hydratase-aldolase: H5V43_22420.
* p-Cumate => cis-2,3-Dihydroxy-2,3-dihydro-p-cumate. p-Cumate + Oxygen + NADH + H+ <=> cis-2,3-Dihydroxy-2,3-dihydro-p-cumate + NAD+ (R05247, EC 1.14.12.25). Catalysed by p-cumate 2,3-dioxygenase ferredoxin component: H5V43_16670.
* Toluene => Benzyl alcohol. Benzyl alcohol + 2 Oxidized ferredoxin + H2O <=> Toluene + Oxygen + 2 Reduced ferredoxin + 2 H+ (R02550, EC 1.14.15.26). Catalysed by toluene methyl-monooxygenase: H5V43_22380.
* Benzyl alcohol => Benzaldehyde. Benzyl alcohol + NAD+ <=> Benzaldehyde + NADH + H+ (R01763, EC 1.1.1.90). Catalysed by aryl-alcohol dehydrogenase: H5V43_22615.
* 4-Methylcatechol => 3-Methyl-cis,cis-hexadienedioate. 4-Methylcatechol + Oxygen <=> 3-Methyl-cis,cis-hexadienedioate (R05299, EC 1.13.11.1). Catalysed by catechol 1,2-dioxygenase: H5V43_16730.
* 3-Methyl-cis,cis-hexadienedioate <=> 3-Methylmuconolactone (R09229, EC 5.5.1.1). Catalysed by muconate cycloisomerase: H5V43_16720.
* Toluate => cis-1,2-Dihydroxy-4-methylcyclohexa-3,5-diene-1-carboxylate. Toluate + Oxygen + NADPH + H+ <=> cis-1,2-Dihydroxy-4-methylcyclohexa-3,5-diene-1-carboxylate + NADP+ (R05291, EC 1.14.12.-). Catalysed by benzoate/toluate 1,2-dioxygenase subunit alpha: H5V43_22280; benzoate/toluate 1,2-dioxygenase subunit beta: H5V43_22285.
* cis-1,2-Dihydroxy-4-methylcyclohexa-3,5-diene-1-carboxylate => 4-Methylcatechol. cis-1,2-Dihydroxy-4-methylcyclohexa-3,5-diene-1-carboxylate + NADP+ <=> 4-Methylcatechol + CO2 + NADPH + H+ (R05293, EC 1.3.1.67). Catalysed by dihydroxycyclohexadiene carboxylate dehydrogenase: H5V43_22415.
* 2-Carboxy-2,5-dihydro-5-oxofuran-2-acetate => 2-Oxo-2,3-dihydrofuran-5-acetate. 2-Carboxy-2,5-dihydro-5-oxofuran-2-acetate <=> 2-Oxo-2,3-dihydrofuran-5-acetate + CO2 (R03470, EC 4.1.1.44). Catalysed by 4-carboxymuconolactone decarboxylase: H5V43_18945, H5V43_19295, H5V43_19495, H5V43_19565.
* Benzoate => (1R,6S)-1,6-Dihydroxycyclohexa-2,4-diene-1-carboxylate. Benzoate + NADPH + H+ + Oxygen <=> (1R,6S)-1,6-Dihydroxycyclohexa-2,4-diene-1-carboxylate + NADP+ (R05622, EC 1.14.12.10). Catalysed by benzoate/toluate 1,2-dioxygenase subunit alpha: H5V43_22280; benzoate/toluate 1,2-dioxygenase subunit beta: H5V43_22285.
* 2,3-Dihydroxytoluene => 2-Hydroxy-6-keto-2,4-heptadienoate. 2,3-Dihydroxytoluene + Oxygen <=> 2-Hydroxy-6-keto-2,4-heptadienoate (R04089, EC 1.13.11.2). Catalysed by catechol 2,3-dioxygenase: H5V43_20610, H5V43_22315.
* Toluene => o-Cresol. Toluene + Oxygen + NADH + H+ <=> o-Cresol + NAD+ + H2O (R03560, EC 1.14.13.243). Catalysed by phenol/toluene 2-monooxygenase (NADH) P3/A3: H5V43_20585; phenol/toluene 2-monooxygenase (NADH) P1/A1: H5V43_20595; phenol/toluene 2-monooxygenase (NADH) P2/A2: H5V43_20590; phenol/toluene 2-monooxygenase (NADH) P4/A4: H5V43_20580; phenol/toluene 2-monooxygenase (NADH) P5/A5: H5V43_20575; phenol/toluene 2-monooxygenase (NADH) P0/A0: H5V43_20600.
* o-Cresol => 2,3-Dihydroxytoluene. o-Cresol + Oxygen + NADH + H+ <=> 2,3-Dihydroxytoluene + NAD+ + H2O (R03608, EC 1.14.13.243). Catalysed by phenol/toluene 2-monooxygenase (NADH) P3/A3: H5V43_20585; phenol/toluene 2-monooxygenase (NADH) P1/A1: H5V43_20595; phenol/toluene 2-monooxygenase (NADH) P2/A2: H5V43_20590; phenol/toluene 2-monooxygenase (NADH) P4/A4: H5V43_20580; phenol/toluene 2-monooxygenase (NADH) P5/A5: H5V43_20575; phenol/toluene 2-monooxygenase (NADH) P0/A0: H5V43_20600.
* Phenol => 4-Hydroxybenzoate. 4-Hydroxybenzoate <=> Phenol + CO2 (R01238, EC 4.1.1.61). Catalysed by vanillate/4-hydroxybenzoate decarboxylase subunit C: H5V43_22215; flavin prenyltransferase: H5V43_22235; vanillate/4-hydroxybenzoate decarboxylase subunit D: H5V43_22210.
* Cyclohexanol => Cyclohexanone. Cyclohexanone + NADH + H+ <=> Cyclohexanol + NAD+ (R02229, EC 1.1.1.163). Catalysed by cyclopentanol dehydrogenase: H5V43_03335.
* Cyclohexanone => epsilon-Caprolactone. Cyclohexanone + Oxygen + NADPH + H+ <=> epsilon-Caprolactone + NADP+ + H2O (R02231, EC 1.14.13.22). Catalysed by cyclohexanone monooxygenase: H5V43_03340.
* epsilon-Caprolactone => 6-Hydroxyhexanoic acid. epsilon-Caprolactone + H2O <=> 6-Hydroxyhexanoic acid (R03751, EC 3.1.1.17, 3.1.1.83). Catalysed by gluconolactonase: H5V43_17245, H5V43_19445, H5V43_19920; epsilon-lactone hydrolase: H5V43_03345.
* 3-Vinylcatechol => 2-Hydroxy-6-oxoocta-2,4,7-trienoate. 3-Vinylcatechol + Oxygen <=> 2-Hydroxy-6-oxoocta-2,4,7-trienoate (R05404, EC 1.13.11.2). Catalysed by catechol 2,3-dioxygenase: H5V43_20610, H5V43_22315.
* 2-Hydroxy-6-oxoocta-2,4,7-trienoate => Acrylic acid + 2-Hydroxy-2,4-pentadienoate. 2-Hydroxy-6-oxoocta-2,4,7-trienoate + H2O <=> 2-Hydroxy-2,4-pentadienoate + Acrylic acid (R05362, EC 3.7.1.9). Catalysed by 2-hydroxymuconate-semialdehyde hydrolase: H5V43_22190, H5V43_22310.
* 2,4-Dichlorophenoxyacetate => 2,4-Dichlorophenol. 2,4-Dichlorophenoxyacetate + 2-Oxoglutarate + Oxygen <=> 2,4-Dichlorophenol + Glyoxylate + Succinate + CO2 (R05419, EC 1.14.11.-). Catalysed by 2,4-dichlorophenoxyacetate dioxygenase: H5V43_19480.
* Ethylbenzene => cis-1,2-Dihydro-3-ethylcatechol. Ethylbenzene + Oxygen + NADH + H+ <=> cis-1,2-Dihydro-3-ethylcatechol + NAD+ (R05440, EC 1.14.12.-). Catalysed by ethylbenzene dioxygenase subunit alpha: H5V43_22390; ethylbenzene dioxygenase subunit beta: H5V43_22385, H5V43_22395; ethylbenzene dioxygenase ferredoxin component: H5V43_22270.
* 3-Ethylcatechol => 2-Hydroxy-6-oxo-octa-2,4-dienoate. 3-Ethylcatechol + Oxygen <=> 2-Hydroxy-6-oxo-octa-2,4-dienoate + H+ (R05416, EC 1.13.11.-). Catalysed by 2,3-dihydroxyethylbenzene 1,2-dioxygenase: bphC (H5V43_22275).
* 4-Chlorophenoxyacetate => 4-Chlorophenol. 4-Chlorophenoxyacetate + 2-Oxoglutarate + Oxygen <=> 4-Chlorophenol + Glyoxylate + Succinate + CO2 (R05493, EC 1.14.11.-). Catalysed by 2,4-dichlorophenoxyacetate dioxygenase: H5V43_19480.
* (4R,7R)-4-Isopropenyl-7-methyl-2-oxo-oxepanone => (3R)-6-Hydroxy-3-isopropenyl-heptanoate. (4R,7R)-4-Isopropenyl-7-methyl-2-oxo-oxepanone + H2O <=> (3R)-6-Hydroxy-3-isopropenyl-heptanoate (R06390, EC 3.1.1.83). Catalysed by epsilon-lactone hydrolase: H5V43_03345.
* 3-(3-Hydroxyphenyl)propanoic acid => 3-(2,3-Dihydroxyphenyl)propanoate. 3-(3-Hydroxyphenyl)propanoic acid + Oxygen + NADH + H+ <=> 3-(2,3-Dihydroxyphenyl)propanoate + H2O + NAD+ (R06786, EC 1.14.13.127). Catalysed by 3-(3-hydroxy-phenyl)propionate hydroxylase: ndpD.
* Phenylpropanoate => cis-3-(Carboxy-ethyl)-3,5-cyclo-hexadiene-1,2-diol. Phenylpropanoate + Oxygen + NADH + H+ <=> cis-3-(Carboxy-ethyl)-3,5-cyclo-hexadiene-1,2-diol + NAD+ (R06782, EC 1.14.12.19). Catalysed by 3-phenylpropionate/trans-cinnamate dioxygenase ferredoxin reductase component: H5V43_03520, H5V43_09350, H5V43_16660, H5V43_22410.
* 1-Methylnaphthalene => cis-1,2-Dihydroxy-1,2-dihydro-8-methylnaphthalene. 1-Methylnaphthalene + Oxygen + NADH + H+ <=> cis-1,2-Dihydroxy-1,2-dihydro-8-methylnaphthalene + NAD+ (R06909, EC 1.14.12.12). Catalysed by naphthalene 1,2-dioxygenase subunit alpha: H5V43_22625.
* cis-1,2-Dihydroxy-1,2-dihydro-8-methylnaphthalene => 1,2-Dihydroxy-8-methylnaphthalene. cis-1,2-Dihydroxy-1,2-dihydro-8-methylnaphthalene + NAD+ <=> 1,2-Dihydroxy-8-methylnaphthalene + NADH + H+ (R06910, EC 1.3.1.29). Catalysed by cis-1,2-dihydro-1,2-dihydroxynaphthalene/dibenzothiophene dihydrodiol dehydrogenase: hcaB.
* 1-Hydroxymethylnaphthalene => 1-Naphthaldehyde. 1-Hydroxymethylnaphthalene + NAD+ <=> 1-Naphthaldehyde + NADH + H+ (R06917, EC 1.1.1.1). Catalysed by S-(hydroxymethyl)glutathione dehydrogenase / alcohol dehydrogenase: H5V43_09165, H5V43_18480; alcohol dehydrogenase, propanol-preferring: H5V43_03225, H5V43_03325, adhP (H5V43_22680).
* (2-Naphthyl)methanol => 2-Naphthaldehyde. (2-Naphthyl)methanol + NAD+ <=> 2-Naphthaldehyde + NADH + H+ (R06927, EC 1.1.1.1). Catalysed by S-(hydroxymethyl)glutathione dehydrogenase / alcohol dehydrogenase: H5V43_09165, H5V43_18480; alcohol dehydrogenase, propanol-preferring: H5V43_03225, H5V43_03325, adhP.
* Nitrobenzene => Catechol. Nitrobenzene + Oxygen + NADH + H+ <=> Catechol + Nitrite + NAD+ (R07706, EC 1.14.12.23). Catalysed by naphthalene 1,2-dioxygenase subunit alpha: H5V43_22625.
* 2-Fluorobenzoate => 6-Fluorocyclohexadiene-cis,cis-1,2-diol-1-carboxylate. 2-Fluorobenzoate + NADH + H+ + Oxygen <=> 6-Fluorocyclohexadiene-cis,cis-1,2-diol-1-carboxylate + NAD+ (R08101, EC 1.14.12.10). Catalysed by benzoate/toluate 1,2-dioxygenase subunit alpha: H5V43_22280; benzoate/toluate 1,2-dioxygenase subunit beta: H5V43_22285.
* 3-Fluorobenzoate => 5-Fluorocyclohexadiene-cis,cis-1,2-diol-1-carboxylate. 3-Fluorobenzoate + NADH + H+ + Oxygen <=> 5-Fluorocyclohexadiene-cis,cis-1,2-diol-1-carboxylate + NAD+ (R08109, EC 1.14.12.10). Catalysed by benzoate/toluate 1,2-dioxygenase subunit alpha: H5V43_22280; benzoate/toluate 1,2-dioxygenase subunit beta: H5V43_22285.
* 5-Fluorocyclohexadiene-cis,cis-1,2-diol-1-carboxylate => 4-Fluorocatechol. 5-Fluorocyclohexadiene-cis,cis-1,2-diol-1-carboxylate + NAD+ <=> 4-Fluorocatechol + NADH + CO2 + H+ (R08112, EC 1.3.1.25). Catalysed by dihydroxycyclohexadiene carboxylate dehydrogenase: H5V43_22415.
* 4-Fluorobenzoate => 4-Fluorocyclohexadiene-cis,cis-1,2-diol-1-carboxylate. 4-Fluorobenzoate + NADH + H+ + Oxygen <=> 4-Fluorocyclohexadiene-cis,cis-1,2-diol-1-carboxylate + NAD+ (R08110, EC 1.14.12.10). Catalysed by benzoate/toluate 1,2-dioxygenase subunit alpha: H5V43_22280; benzoate/toluate 1,2-dioxygenase subunit beta: H5V43_22285.
* 4-Fluorocyclohexadiene-cis,cis-1,2-diol-1-carboxylate => 4-Fluorocatechol. 4-Fluorocyclohexadiene-cis,cis-1,2-diol-1-carboxylate + NAD+ <=> 4-Fluorocatechol + NADH + CO2 + H+ (R08113, EC 1.3.1.25). Catalysed by dihydroxycyclohexadiene carboxylate dehydrogenase: H5V43_22415.
* 2,4-Dinitrotoluene => 4-Methyl-5-nitrocatechol. 2,4-Dinitrotoluene + NADH + Oxygen + H+ <=> 4-Methyl-5-nitrocatechol + NAD+ + Nitrite (R09233, EC 1.14.12.24). Catalysed by naphthalene 1,2-dioxygenase subunit alpha: H5V43_22625.

Modules complete in this genome:
* Benzene degradation, benzene => catechol (M00548)
* Catechol ortho-cleavage, catechol => 3-oxoadipate (M00568)
* Catechol meta-cleavage, catechol => acetyl-CoA / 4-methylcatechol => propanoyl-CoA (M00569)
